One subsystem of Lactobacillus plantarum strain L31-1 (Tjmoutinho/Lactobacillus), a genome-scale metabolic model of Lactiplantibacillus plantarum: 7 reactions and 8 genes.
The model file names no subsystems; reactions are grouped by the subsystem or pathway that their identifiers have in BiGG, VMH, KEGG or MetaCyc, so a group may be only a fragment of its pathway.

- 2-Oxoglutarate + L-Tyrosine <-> L-Glutamate + p-hydroxyphenylpyruvate in the cytosol. L-Tyrosine:2-oxoglutarate aminotransferase (EC 2.6.1.1, 2.6.1.5, 2.6.1.57), encoded by (1590_._150_._peg_._1088 or 1590_._150_._peg_._1367 or 1590_._150_._peg_._2303 or 1590_._150_._peg_._2305 or 1590_._150_._peg_._312 or 1590_._150_._peg_._313 or 1590_._150_._peg_._343) or 1590_._150_._peg_._2610.
- S-Adenosyl-L-methionine + 2-Octaprenyl-6-methoxy-1,4-benzoquinone -> S-Adenosyl-homocysteine + H+ + 2-Octaprenyl-3-methyl-6-methoxy-1,4-benzoquinone in the cytosol. rxn03397_c (EC 2.1.1.201), no gene assigned.
- NADPH + O2 + H+ + 2-Octaprenyl-3-methyl-6-methoxy-1,4-benzoquinone -> H2O + NADP + 2-Octaprenyl-3-methyl-5-hydroxy-6-methoxy-1,4-benzoquinone in the cytosol. 2-Octaprenyl-3-methyl-6-methoxy-1,4-benzoquinone ,NADPH2:oxygen oxidoreductase (EC 1.14.13.-), no gene assigned.
- S-Adenosyl-L-methionine + 2-Octaprenyl-3-methyl-5-hydroxy-6-methoxy-1,4-benzoquinone -> S-Adenosyl-homocysteine + H+ + Ubiquinone-8 in the cytosol. 3-demethylubiquinone-9 3-o-methyltransferase (EC 2.1.1.64), no gene assigned.
- S-Adenosyl-L-methionine + 2-Octaprenyl-6-hydroxyphenol -> S-Adenosyl-homocysteine + H+ + 2-Octaprenyl-6-methoxyphenol in the cytosol. S-adenosyl-L-methionine:3-(all-trans-octaprenyl)benzene-1,2-diol 2-O-methyltransferase (EC 2.1.1.222), no gene assigned.
- 4-Hydroxybenzoate + Farnesylfarnesylgeraniol -> PPi + H+ + 3-Octaprenyl-4-hydroxybenzoate in the cytosol. all-trans-octaprenyl-diphosphate:4-hydroxybenzoate 3-octaprenyltransferase (EC 2.5.1.-, 2.5.1.39), no gene assigned.
- H+ + 3-Octaprenyl-4-hydroxybenzoate -> CO2 + 2-Octaprenylphenol in the cytosol. 3-octaprenyl-4-hydroxybenzoate carboxy-lyase (EC 4.1.1.-), no gene assigned.

Subsystem: Ubiquinone and other terpenoid-quinone biosynthesis